SRR9274653.asm1 (Gibbons-Lab/2021_microbiome_course_data): Murein Recycling
Organism: an organism or community that the file does not name
22 reactions and 9 genes.
The model file names no subsystems; reactions are grouped by the subsystem or pathway that their identifiers have in BiGG, VMH, KEGG or MetaCyc, so a group may be only a fragment of its pathway.

1. D-alanine-D-alanine dipeptidase (ALAALAD), EC 3.4.13.22
   D-Alanyl-D-alanine + H2O → 2 D-Alanine  (cytosol)
   Genes: k141_0_201

2. L-alanyl-gamma-L-glutamate peptidase (LALGP), EC 3.4.13.18
   L-alanine-L-glutamate + H2O → L-Alanine + L-Glutamate  (cytosol)

3. Murein D,D-endopeptidase (murein3px4p) (periplasm) (MDDEP2pp)
   H2O + Two disacharide linked murein units, tripeptide crosslinked tetrapeptide (A2pm->D-ala) (middle of chain) → Two linked disacharide tetrapeptide and tripeptide murein units (uncrosslinked, middle of chain)  (periplasm)

4. Murein lytic transglycosylase (murein4p3p) (periplasm) (MLTGY2pp)
   Two linked disacharide tetrapeptide and tripeptide murein units (uncrosslinked, middle of chain) → N-Acetyl-D-glucosamine(anhydrous)N-Acetylmuramyl-tripeptide + N-Acetyl-D-glucosamine(anhydrous)N-Acetylmuramyl-tetrapeptide  (periplasm)

5. N-Acetyl-D-glucosamine(anhydrous)N-Acetylmuramyl-tripeptide amidase (periplasm) (AGM3PApp)
   N-Acetyl-D-glucosamine(anhydrous)N-Acetylmuramyl-tripeptide + H2O → L-alanine-D-glutamate-meso-2,6-diaminoheptanedioate + N-Acetyl-D-glucosamine(anhydrous)N-Acetylmuramic acid  (periplasm)

6. Tripeptide (LalaDgluMdap) transport via ABC system (periplasm) (3PEPTabcpp)
   L-alanine-D-glutamate-meso-2,6-diaminoheptanedioate [periplasm] + ATP [cytosol] + H2O [cytosol] → L-alanine-D-glutamate-meso-2,6-diaminoheptanedioate [cytosol] + ADP [cytosol] + H+ [cytosol] + Phosphate [cytosol]
   Genes: k141_23_126 or (k141_23_126 and k141_23_93 and k141_23_95) or (k141_23_126 and k141_23_93 and k141_30_423) or (k141_23_126 and k141_23_95 and k141_30_421) or (k141_23_93 and k141_23_95 and k141_30_420)

7. UDP-N-acetylmuramate:L-alanyl-gamma-D-glutamyl-meso-diaminopimelate ligase (UM3PL)
   L-alanine-D-glutamate-meso-2,6-diaminoheptanedioate + ATP + UDP-N-acetylmuramate → ADP + H+ + Phosphate + UDP-N-acetylmuramoyl-L-alanyl-D-gamma-glutamyl-meso-2,6-diaminopimelate  (cytosol)
   Genes: k141_23_134

8. GlcNAc-anhMurNAc transport in via proton symport (periplasm) (AGMt2pp)
   N-Acetyl-D-glucosamine(anhydrous)N-Acetylmuramic acid [periplasm] + H+ [periplasm] → N-Acetyl-D-glucosamine(anhydrous)N-Acetylmuramic acid [cytosol] + H+ [cytosol]

9. N-Acetyl-D-glucosamine(anhydrous)N-Acetylmuramyl beta -1,4-N-acetylglucosaminidase (AGMH)
   N-Acetyl-D-glucosamine(anhydrous)N-Acetylmuramic acid + H2O → N-Acetyl-D-glucosamine + 1,6-anhydrous-N-Acetylmuramate  (cytosol)
   Genes: k141_27_36

10. N-acetylglucosamine kinase (ACGAMK), EC 2.7.1.59
   N-Acetyl-D-glucosamine + ATP → N-Acetyl-D-glucosamine 6-phosphate + ADP + H+  (cytosol)

11. 1,6-anhydrous-N-Acetylmuramate kinase (ANHMK)
   1,6-anhydrous-N-Acetylmuramate + ATP + H2O → N-acetylmuramate 6-phosphate + ADP + H+  (cytosol)

12. GlcNAc-anhMurNAc tripeptide transport in via proton symport (periplasm) (AGM3Pt2pp)
   N-Acetyl-D-glucosamine(anhydrous)N-Acetylmuramyl-tripeptide [periplasm] + H+ [periplasm] → N-Acetyl-D-glucosamine(anhydrous)N-Acetylmuramyl-tripeptide [cytosol] + H+ [cytosol]

13. N-Acetyl-D-glucosamine(anhydrous)N-Acetylmuramyl-tripeptide beta -1,4-N-acetylglucosaminidase (AGM3PH)
   N-Acetyl-D-glucosamine(anhydrous)N-Acetylmuramyl-tripeptide + H2O → N-Acetyl-D-glucosamine + 1,6-anhydrous-N-Acetylmuramyl-tripeptide  (cytosol)
   Genes: k141_27_36

14. Anhydrous-N-Acetylmuramyl-tripeptide amidase (AM3PA)
   1,6-anhydrous-N-Acetylmuramyl-tripeptide + H2O → L-alanine-D-glutamate-meso-2,6-diaminoheptanedioate + 1,6-anhydrous-N-Acetylmuramate  (cytosol)

15. N-Acetyl-D-glucosamine(anhydrous)N-Acetylmuramyl-tetrapeptide amidase (periplasm) (AGM4PApp)
   N-Acetyl-D-glucosamine(anhydrous)N-Acetylmuramyl-tetrapeptide + H2O → L-alanine-D-glutamate-meso-2,6-diaminoheptanedioate-D-alanine + N-Acetyl-D-glucosamine(anhydrous)N-Acetylmuramic acid  (periplasm)

16. Tetrapeptide (LalaDgluMdapDala) transport via ABC system (periplasm) (4PEPTabcpp)
   L-alanine-D-glutamate-meso-2,6-diaminoheptanedioate-D-alanine [periplasm] + ATP [cytosol] + H2O [cytosol] → L-alanine-D-glutamate-meso-2,6-diaminoheptanedioate-D-alanine [cytosol] + ADP [cytosol] + H+ [cytosol] + Phosphate [cytosol]
   Genes: k141_23_126 or (k141_23_126 and k141_23_93 and k141_23_95) or (k141_23_126 and k141_23_93 and k141_30_423) or (k141_23_126 and k141_23_95 and k141_30_421) or (k141_23_93 and k141_23_95 and k141_30_420)

17. UDP-N-acetylmuramate:L-alanyl-gamma-D-glutamyl-meso-diaminopimelate-D-alanine ligase (UM4PL)
   L-alanine-D-glutamate-meso-2,6-diaminoheptanedioate-D-alanine + ATP + UDP-N-acetylmuramate → ADP + H+ + Phosphate + UDP-N-acetylmuramoyl-L-alanyl-D-gamma-glutamyl-meso-2,6-diaminopimelate-D-alanine  (cytosol)
   Genes: k141_23_134

18. UDP-N-acetylmuramoyl-L-alanyl-D-gamma-glutamyl-meso-2,6-diaminopimelate-D-alanine L,D-carboxypeptidase (UM4PCP)
   H2O + UDP-N-acetylmuramoyl-L-alanyl-D-gamma-glutamyl-meso-2,6-diaminopimelate-D-alanine → D-Alanine + UDP-N-acetylmuramoyl-L-alanyl-D-gamma-glutamyl-meso-2,6-diaminopimelate  (cytosol)

19. GlcNAc-anhMurNAc tetrapeptide transport in via proton symport (periplasm) (AGM4Pt2pp)
   N-Acetyl-D-glucosamine(anhydrous)N-Acetylmuramyl-tetrapeptide [periplasm] + H+ [periplasm] → N-Acetyl-D-glucosamine(anhydrous)N-Acetylmuramyl-tetrapeptide [cytosol] + H+ [cytosol]

20. N-Acetyl-D-glucosamine(anhydrous)N-Acetylmuramyl-tetrapeptide beta -1,4-N-acetylglucosaminidase (AGM4PH)
   N-Acetyl-D-glucosamine(anhydrous)N-Acetylmuramyl-tetrapeptide + H2O → N-Acetyl-D-glucosamine + 1,6-anhydrous-N-Acetylmuramyl-tetrapeptide  (cytosol)
   Genes: k141_27_36

21. Anhydrous-N-Acetylmuramyl-tetrapeptide amidase (AM4PA)
   1,6-anhydrous-N-Acetylmuramyl-tetrapeptide + H2O → L-alanine-D-glutamate-meso-2,6-diaminoheptanedioate-D-alanine + 1,6-anhydrous-N-Acetylmuramate  (cytosol)

22. Murein L,D-endopeptidase (murein5px3p) (periplasm) (MLDEP2pp)
   H2O + Two disacharide linked murein units, pentapeptide corsslinked tripeptide (A2pm->A2pm) (middle of chain) → Two linked disacharide pentapeptide and tripeptide murein units (uncrosslinked, middle of chain)  (periplasm)

Genes: k141_23_126, k141_23_93, k141_23_95, k141_30_423, k141_30_421, k141_30_420, k141_27_36, k141_0_201, k141_23_134